# Thiamine metabolism - Bradyrhizobium japonicum USDA 6
KEGG pathway bju00730
Organism: Bradyrhizobium japonicum USDA 6 (Prokaryotes > Bacteria > Alphaproteobacteria > Bradyrhizobium)
The steps and any description are KEGG's general ones. This genome's genes are matched to them by orthology.
Only part of this genome's gene assignments is listed here.
Class: Metabolism > Metabolism of cofactors and vitamins

Reactions:
* 1-Deoxy-D-xylulose 5-phosphate + Iminoglycine + Thiocarboxy-[sulfur-carrier protein] => 2-[(2R,5Z)-2-Carboxy-4-methylthiazol-5(2H)-ylidene]ethyl phosphate. 1-Deoxy-D-xylulose 5-phosphate + Iminoglycine + Thiocarboxy-[sulfur-carrier protein] <=> 2-[(2R,5Z)-2-Carboxy-4-methylthiazol-5(2H)-ylidene]ethyl phosphate + Sulfur-carrier protein + 2 H2O (R10247, EC 2.8.1.10). Catalysed by thiazole synthase: BJ6T_27690.
* Thiamin monophosphate => Thiamine. Thiamin monophosphate + H2O <=> Thiamine + Orthophosphate (R02135, EC 3.1.3.1). Catalysed by alkaline phosphatase: BJ6T_04940.
* Thiamin diphosphate => Thiamin triphosphate. Thiamin diphosphate + ADP <=> Thiamin triphosphate + AMP (R11319, EC 2.7.4.3). Catalysed by adenylate kinase: BJ6T_44080.
* Thiamine => 4-Amino-5-hydroxymethyl-2-methylpyrimidine + 5-(2-Hydroxyethyl)-4-methylthiazole. Thiamine + H2O <=> 4-Amino-5-hydroxymethyl-2-methylpyrimidine + 5-(2-Hydroxyethyl)-4-methylthiazole + H+ (R02133, EC 3.5.99.2). Catalysed by thiaminase (transcriptional activator TenA): BJ6T_32990.
* 4-Amino-5-aminomethyl-2-methylpyrimidine => 4-Amino-5-hydroxymethyl-2-methylpyrimidine. 4-Amino-5-aminomethyl-2-methylpyrimidine + H2O <=> 4-Amino-5-hydroxymethyl-2-methylpyrimidine + Ammonia (R09993, EC 3.5.99.2). Catalysed by thiaminase (transcriptional activator TenA): BJ6T_32990.
